Cardiolipin Biosynthesis CL(18:4(6Z,9Z,12Z,15Z)/18:2(9Z,12Z)/14:0/20:5(5Z,8Z,11Z,14Z,17Z)) (SMP0219836)

Organism: Homo sapiens
Category: Metabolic

Reactions among these elements
1. Dihydroxyacetone phosphate + NADH => Glycerol 3-phosphate + NAD; enzyme: Glycerol-3-phosphate dehydrogenase [NAD(+)], cytoplasmic (GPD1)
2. Stearidonoyl-CoA + Glycerol 3-phosphate => Coenzyme A + LysoPA(18:4(6Z,9Z,12Z,15Z)/0:0); enzyme: Glycerol-3-phosphate acyltransferase (GPAM)

Proteins
Glycerol-3-phosphate dehydrogenase [NAD(+)], cytoplasmic (GPD1, P21695); 1-Acyl-sn-glycerol-3-phosphate acyltransferase epsilon (AGPAT5, Q9NUQ2); Phosphatidate cytidylyltransferase 2 (CDS2, O95674); CDP-diacylglycerol--glycerol-3-phosphate 3-phosphatidyltransferase, mitochondrial (PGS1, Q32NB8); Phosphatidylglycerophosphatase and protein-tyrosine phosphatase 1 (PTPMT1, Q8WUK0); Cardiolipin synthase (CRLS1, Q9UJA2)

Metabolites
CDP-DG(14:0/20:5(5Z,8Z,11Z,14Z,17Z)); Cytidine monophosphate; Cytidine triphosphate; Dihydroxyacetone phosphate; Glycerol 3-phosphate; Linoleoyl-CoA; LysoPA(18:4(6Z,9Z,12Z,15Z)/0:0); NAD; NADH; PA(18:4(6Z,9Z,12Z,15Z)/18:2(9Z,12Z)); PG(16:0/16:0); Stearidonoyl-CoA

Description
Cardiolipin (CL) is an important component of the inner mitochondrial membrane where it constitutes about 20% of the total lipid composition. It is essential for the optimal function of numerous enzymes that are involved in mitochondrial energy metabolism (Wikipedia). Cardiolipin biosynthesis occurs mainly in the mitochondria, but there also exists an alternative synthesis route for CDP-diacylglycerol that takes place in the endoplasmic reticulum. This second route may supplement this pathway. All membrane-localized enzymes are coloured dark green in the image. First, dihydroxyacetone phosphate (or glycerone phosphate) from glycolysis is used by the cytosolic enzyme glycerol-3-phosphate dehydrogenase [NAD(+)] to synthesize sn-glycerol 3-phosphate. Second, the mitochondrial outer membrane enzyme glycerol-3-phosphate acyltransferase esterifies an acyl-group to the sn-1 position of sn-glycerol 3-phosphate to form 1-acyl-sn-glycerol 3-phosphate (lysophosphatidic acid or LPA). Third, the enzyme 1-acyl-sn-glycerol-3-phosphate acyltransferase converts LPA into phosphatidic acid (PA or 1,2-diacyl-sn-glycerol 3-phosphate) by esterifying an acyl-group to the sn-2 position of the glycerol backbone. PA is then transferred to the inner mitochondrial membrane to continue cardiolipin synthesis. Fourth, magnesium-dependent phosphatidate cytidylyltransferase catalyzes the conversion of PA into CDP-diacylglycerol. Fifth, CDP-diacylglycerol--glycerol-3-phosphate 3-phosphatidyltransferase synthesizes phosphatidylglycerophosphate (PGP). Sixth, phosphatidylglycerophosphatase and protein-tyrosine phosphatase dephosphorylates PGP to form phosphatidylglycerol (PG). Last, cardiolipin synthase catalyzes the synthesis of cardiolipin by transferring a phosphatidyl group from a second CDP-diacylglycerol to PG. It requires a divalent metal cation cofactor.

References
PMID 16678169, PMID 21173190, PMID 22409430, PMID 18238778, PMID 24549054, PMID 7772607, PMID 14702039, PMID 17974005